Pentose phosphate pathway in Helicobacter pylori UM066
Subsystem of 1321940.5 (emmamglass/PATHGENN), a genome-scale metabolic model of Helicobacter pylori UM066. It holds 14 reactions and 14 genes.
The model file names no subsystems; reactions are grouped by the subsystem or pathway that their identifiers have in BiGG, VMH, KEGG or MetaCyc, so a group may be only a fragment of its pathway.
Identifiers like hpyu:K751_02150 are KEGG genes, often of other species, which seem to stand in for this genome's matching genes.

1. 6-phosphoglucose dehydrogenase, EC 1.1.1.49
   NADP + beta-D-Glucose 6-phosphate <=> NADPH + H+ + 6-phospho-D-glucono-1-5-lactone  (cytosol)
   Genes: hpyu:K751_02150

2. 6-Phosphogluconolactonase, EC 3.1.1.31
   6-phospho-D-glucono-1-5-lactone + H2O <=> 6-Phospho-D-gluconate + H+  (cytosol)
   Genes: hpyu:K751_02145

3. 6-Phospho-D-gluconate hydro-lyase(2-dehydro-3-deoxy-6-phospho-D-gluconate-forming), EC 4.2.1.12
   6-Phospho-D-gluconate => 2-Dehydro-3-deoxy-D-galactonate 6-phosphate + H2O  (cytosol)
   Genes: hpyu:K751_02155

4. Phosphogluconate Dehydrogenase (Decarboxylating), EC 1.1.1.351, 1.1.1.44
   NADP + 6-Phospho-D-gluconate <=> NADPH + CO2 + D-Ribulose5-phosphate  (cytosol)
   Genes: snu:SPNA45_01674

5. 5-phosphoribose isomerase, EC 5.3.1.6
   ribose-5-phosphate <=> D-Ribulose5-phosphate  (cytosol)
   Genes: hpyr:K747_06940

6. Erythrose-4-Phosphate Epimerase, EC 5.1.3.1
   D-Ribulose5-phosphate <=> D-Xylulose5-phosphate  (cytosol)
   Genes: hpyu:K751_08070

7. Transketolase, EC 2.2.1.1
   D-Xylulose5-phosphate + alpha-D-Ribose 5-phosphate <=> Glyceraldehyde3-phosphate + Sedoheptulose7-phosphate  (cytosol)
   Genes: hpyu:K751_05655

8. 2-Deoxy-D-Ribose-5-Phosphate Acetaldehyde-Lyase (D-Glyceraldehyde-3-Phosphate-Forming), EC 4.1.2.4
   deoxyribose-5-phosphate <=> Acetaldehyde + Glyceraldehyde3-phosphate  (cytosol)
   Genes: tid:Thein_0176

9. 2-Dehydro-3-Deoxy-D-Gluconate-6-Phosphate D-Glyceraldehyde-3-Phosphate-Lyase, EC 4.1.2.-, 4.1.2.14
   2-Keto-3-deoxy-6-phosphogluconate <=> Pyruvate + Glyceraldehyde3-phosphate  (cytosol)
   Genes: hpyu:K751_02160

10. D-Fructose 6-phosphate:D-glyceraldehyde-3-phosphate glycolaldehyde transferase, EC 2.2.1.1
   D-Xylulose5-phosphate + D-Erythrose4-phosphate <=> Glyceraldehyde3-phosphate + 6-O-phosphonato-beta-D-fructofuranose  (cytosol)
   Genes: hpyu:K751_05655

11. Transaldolase, EC 2.2.1.2
   Glyceraldehyde3-phosphate + Sedoheptulose7-phosphate <=> D-fructose-6-phosphate + D-Erythrose4-phosphate  (cytosol)
   Genes: hpyu:K751_00295

12. Phosphoglucomutase, EC 5.4.2.2, 5.4.2.7
   Ribose 1-phosphate <=> alpha-D-Ribose 5-phosphate  (cytosol)
   Genes: hpyu:K751_01705 or stur:STURON_00823 or hpyu:K751_01230

13. 2-Deoxy-D-ribose 1-phosphate 1,5-phosphomutase, EC 5.4.2.7
   deoxyribose-1-phosphate <=> deoxyribose-5-phosphate  (cytosol)
   Genes: hpyu:K751_01705

14. 5-phosphoribose pyrophosphorylase, EC 2.7.6.1
   ATP + ribose-5-phosphate <=> AMP + H+ + PRPP  (cytosol)
   Genes: hex:HPF57_0761

Genes: tid:Thein_0176, hpyu:K751_02145, hpyu:K751_02155, hpyu:K751_02150, hpyu:K751_02160, hpyu:K751_01705, stur:STURON_00823, hpyu:K751_01230, snu:SPNA45_01674, hex:HPF57_0761, hpyu:K751_05655, hpyr:K747_06940, hpyu:K751_00295, hpyu:K751_08070